One subsystem of AGORA2 Escherichia coli KTE118, a genome-scale metabolic model of Escherichia coli KTE118, version 2.01: 1135 reactions (part 6 of 6).

reaction | equation | compartment | EC | gene rule | PMID
selenite diffusion extracellular to periplasm | selenite [extracellular space] <=> selenite [periplasm] | several | - | - | -
selenate diffusion extracellular to periplasm | selenate [extracellular space] <=> selenate [periplasm] | several | - | - | -
D-serine diffusion extracellular to periplasm | D-serine [extracellular space] <=> D-serine [periplasm] | several | - | - | -
d_Serine transport via proton symport, periplasmatic | H+ [periplasm] + D-serine [periplasm] <=> H+ [cytosol] + D-serine [cytosol] | several | - | - | -
L-serine diffusion extracellular to periplasm | L-serine [extracellular space] <=> L-serine [periplasm] | several | - | - | -
Major Facilitator (Mfs) Tcdb:2.A.18.8.1, periplasmatic | H+ [periplasm] + L-serine [periplasm] => H+ [cytosol] + L-serine [cytosol] | several | - | - | -
Major Facilitator (Mfs) Tcdb:2.A.1.44.1, periplasmatic | L-serine [periplasm] <=> L-serine [cytosol] | several | - | - | -
Nw 1689 Acyl Glucuronide diffusion extracellular to periplasm | Nw 1689 Acyl Glucuronide [extracellular space] <=> Nw 1689 Acyl Glucuronide [periplasm] | several | - | - | -
Glucuronate transport in via proton symport Nw 1689 Acyl Glucuronide, periplasmatic | H+ [periplasm] + Nw 1689 Acyl Glucuronide [periplasm] => H+ [cytosol] + Nw 1689 Acyl Glucuronide [cytosol] | several | - | - | -
beta-glucuronidase reaction product export Nw 1689 (N-Dealkylated Safinamide), periplasmatic | Nw 1689 (N-Dealkylated Safinamide) [cytosol] => Nw 1689 (N-Dealkylated Safinamide) [periplasm] | several | - | - | -
Nw 1689 (N-Dealkylated Safinamide) diffusion extracellular to periplasm | Nw 1689 (N-Dealkylated Safinamide) [extracellular space] <=> Nw 1689 (N-Dealkylated Safinamide) [periplasm] | several | - | - | -
Sulfathiazole Glucuronide diffusion extracellular to periplasm | Sulfathiazole Glucuronide [extracellular space] <=> Sulfathiazole Glucuronide [periplasm] | several | - | - | -
Glucuronate transport in via proton symport Sulfathiazole Glucuronide, periplasmatic | H+ [periplasm] + Sulfathiazole Glucuronide [periplasm] => H+ [cytosol] + Sulfathiazole Glucuronide [cytosol] | several | - | - | -
beta-glucuronidase reaction product export Sulfathiazole, periplasmatic | Sulfathiazole [cytosol] => Sulfathiazole [periplasm] | several | - | - | -
Sulfathiazole diffusion extracellular to periplasm | Sulfathiazole [extracellular space] <=> Sulfathiazole [periplasm] | several | - | - | -
Siroheme diffusion extracellular to periplasm | Siroheme [extracellular space] <=> Siroheme [periplasm] | several | - | - | -
Siroheme transport via ABC system, periplasmatic | ATP [cytosol] + H2O [cytosol] + Siroheme [periplasm] => ADP [cytosol] + H+ [cytosol] + phosphate [cytosol] + Siroheme [cytosol] | several | - | - | -
simvastatin-acyl-glucuronide diffusion extracellular to periplasm | simvastatin-acyl-glucuronide [extracellular space] <=> simvastatin-acyl-glucuronide [periplasm] | several | - | - | -
Glucuronate transport in via proton symport simvastatin-acyl-glucuronide, periplasmatic | H+ [periplasm] + simvastatin-acyl-glucuronide [periplasm] => H+ [cytosol] + simvastatin-acyl-glucuronide [cytosol] | several | - | - | -
2-Sulfamoylacetylphenol Glucuronide diffusion extracellular to periplasm | 2-Sulfamoylacetylphenol Glucuronide [extracellular space] <=> 2-Sulfamoylacetylphenol Glucuronide [periplasm] | several | - | - | -
Glucuronate transport in via proton symport 2-Sulfamoylacetylphenol Glucuronide, periplasmatic | H+ [periplasm] + 2-Sulfamoylacetylphenol Glucuronide [periplasm] => H+ [cytosol] + 2-Sulfamoylacetylphenol Glucuronide [cytosol] | several | - | - | -
beta-glucuronidase reaction product export 2-Sulfamoylacetylphenol, periplasmatic | 2-Sulfamoylacetylphenol [cytosol] => 2-Sulfamoylacetylphenol [periplasm] | several | - | - | -
2-Sulfamoylacetylphenol diffusion extracellular to periplasm | 2-Sulfamoylacetylphenol [extracellular space] <=> 2-Sulfamoylacetylphenol [periplasm] | several | - | - | -
beta-glucuronidase reaction product export simvastatin dihydroxy acid form, periplasmatic | simvastatin dihydroxy acid form [cytosol] => simvastatin dihydroxy acid form [periplasm] | several | - | - | -
simvastatin dihydroxy acid form diffusion extracellular to periplasm | simvastatin dihydroxy acid form [extracellular space] <=> simvastatin dihydroxy acid form [periplasm] | several | - | - | -
SN38 glucuronide diffusion extracellular to periplasm | SN38 glucuronide [extracellular space] <=> SN38 glucuronide [periplasm] | several | - | - | -
Glucuronate transport in via proton symport SN38 glucuronide, periplasmatic | H+ [periplasm] + SN38 glucuronide [periplasm] => H+ [cytosol] + SN38 glucuronide [cytosol] | several | - | - | -
beta-glucuronidase reaction product export SN-38 (active metabolite of irinotecan), periplasmatic | SN-38 [cytosol] => SN-38 [periplasm] | several | - | - | -
SN-38 diffusion extracellular to periplasm | SN-38 [extracellular space] <=> SN-38 [periplasm] | several | - | - | -
sulfate diffusion extracellular to periplasm | sulfate [extracellular space] <=> sulfate [periplasm] | several | - | - | -
sulfate transport in via proton symport, periplasmatic | H+ [periplasm] + sulfate [periplasm] <=> H+ [cytosol] + sulfate [cytosol] | several | - | - | -
sulfate transport via ABC system, periplasmatic | ATP [cytosol] + H2O [cytosol] + sulfate [periplasm] => ADP [cytosol] + H+ [cytosol] + phosphate [cytosol] + sulfate [cytosol] | several | 3.6.3.25 | - | -
Spermidine diffusion extracellular to periplasm | Spermidine [extracellular space] <=> Spermidine [periplasm] | several | - | - | -
spermidine transport via ABC system, periplasmatic | ATP [cytosol] + H2O [cytosol] + Spermidine [periplasm] => ADP [cytosol] + H+ [cytosol] + phosphate [cytosol] + Spermidine [cytosol] | several | 3.6.3.31 | - | -
Sulfinpyrazone Glucuronide diffusion extracellular to periplasm | Sulfinpyrazone Glucuronide [extracellular space] <=> Sulfinpyrazone Glucuronide [periplasm] | several | - | - | -
Glucuronate transport in via proton symport Sulfinpyrazone Glucuronide, periplasmatic | H+ [periplasm] + Sulfinpyrazone Glucuronide [periplasm] => H+ [cytosol] + Sulfinpyrazone Glucuronide [cytosol] | several | - | - | -
Sulfinpyrazone Sulfone Glucuronide diffusion extracellular to periplasm | Sulfinpyrazone Sulfone Glucuronide [extracellular space] <=> Sulfinpyrazone Sulfone Glucuronide [periplasm] | several | - | - | -
Glucuronate transport in via proton symport Sulfinpyrazone Sulfone Glucuronide, periplasmatic | H+ [periplasm] + Sulfinpyrazone Sulfone Glucuronide [periplasm] => H+ [cytosol] + Sulfinpyrazone Sulfone Glucuronide [cytosol] | several | - | - | -
beta-glucuronidase reaction product export Sulfinpyrazone Sulfone, periplasmatic | Sulfinpyrazone Sulfone [cytosol] => Sulfinpyrazone Sulfone [periplasm] | several | - | - | -
Sulfinpyrazone Sulfone diffusion extracellular to periplasm | Sulfinpyrazone Sulfone [extracellular space] <=> Sulfinpyrazone Sulfone [periplasm] | several | - | - | -
beta-glucuronidase reaction product export Sulfinpyrazone, periplasmatic | Sulfinpyrazone [cytosol] => Sulfinpyrazone [periplasm] | several | - | - | -
Sulfinpyrazone diffusion extracellular to periplasm | Sulfinpyrazone [extracellular space] <=> Sulfinpyrazone [periplasm] | several | - | - | -
Sitagliptin M3 (Ether Glucuronide Conjugate Of A Hydroxylated Derivative) diffusion extracellular to periplasm | Sitagliptin M3 (Ether Glucuronide Conjugate Of A Hydroxylated Derivative) [extracellular space] <=> Sitagliptin M3 (Ether Glucuronide Conjugate Of A Hydroxylated Derivative) [periplasm] | several | - | - | -
Glucuronate transport in via proton symport Sitagliptin M3 (Ether Glucuronide Conjugate Of A Hydroxylated Derivative), periplasm... <Preview truncated at 128 characters> | H+ [periplasm] + Sitagliptin M3 (Ether Glucuronide Conjugate Of A Hydroxylated Derivative) [periplasm] => H+ [cytosol] + Sitagliptin M3 (Ether Glucuronide Conjugate Of A Hydroxylated Derivative) [cytosol] | several | - | - | -
Sitagliptin M4 (N-Carbomyl Glucuronide Conjugate) diffusion extracellular to periplasm | Sitagliptin M4 (N-Carbomyl Glucuronide Conjugate) [extracellular space] <=> Sitagliptin M4 (N-Carbomyl Glucuronide Conjugate) [periplasm] | several | - | - | -
Glucuronate transport in via proton symport Sitagliptin M4 (N-Carbomyl Glucuronide Conjugate), periplasmatic | H+ [periplasm] + Sitagliptin M4 (N-Carbomyl Glucuronide Conjugate) [periplasm] => H+ [cytosol] + Sitagliptin M4 (N-Carbomyl Glucuronide Conjugate) [cytosol] | several | - | - | -
beta-glucuronidase reaction product export Sitagliptin, periplasmatic | Sitagliptin [cytosol] => Sitagliptin [periplasm] | several | - | - | -
Sitagliptin diffusion extracellular to periplasm | Sitagliptin [extracellular space] <=> Sitagliptin [periplasm] | several | - | - | -
Stachyose diffusion extracellular to periplasm | Stachyose [extracellular space] <=> Stachyose [periplasm] | several | - | - | -
stachyose transport via ABC system (import), periplasmatic | ATP [cytosol] + H2O [cytosol] + Stachyose [periplasm] => ADP [cytosol] + H+ [cytosol] + phosphate [cytosol] + Stachyose [cytosol] | several | - | - | -
Sucrose diffusion extracellular to periplasm | Sucrose [extracellular space] <=> Sucrose [periplasm] | several | - | - | -
sucrose transport via PEP:Pyr PTS, periplasmatic | Phosphoenolpyruvate [cytosol] + Sucrose [periplasm] => Pyruvate [cytosol] + Sucrose 6-phosphate [cytosol] | several | - | - | -
sulfoacetate diffusion extracellular to periplasm | sulfoacetate [extracellular space] <=> sulfoacetate [periplasm] | several | - | - | -
sulfoacetate transport via ABC system, periplasmatic | ATP [cytosol] + H2O [cytosol] + sulfoacetate [periplasm] => ADP [cytosol] + H+ [cytosol] + phosphate [cytosol] + sulfoacetate [cytosol] | several | - | - | -
S-4-Hydroxywarfarin Glucuronate diffusion extracellular to periplasm | S-4-Hydroxywarfarin Glucuronate [extracellular space] <=> S-4-Hydroxywarfarin Glucuronate [periplasm] | several | - | - | -
Glucuronate transport in via proton symport S-4-Hydroxywarfarin Glucuronate, periplasmatic | S-4-Hydroxywarfarin Glucuronate [periplasm] + H+ [periplasm] => S-4-Hydroxywarfarin Glucuronate [cytosol] + H+ [cytosol] | several | - | - | -
beta-glucuronidase reaction product export S-4-Hydroxywarfarin, periplasmatic | S-4-Hydroxywarfarin [cytosol] => S-4-Hydroxywarfarin [periplasm] | several | - | - | -
S-4-Hydroxywarfarin diffusion extracellular to periplasm | S-4-Hydroxywarfarin [extracellular space] <=> S-4-Hydroxywarfarin [periplasm] | several | - | - | -
S-6-Hydroxywarfarin Glucuronate diffusion extracellular to periplasm | S-6-Hydroxywarfarin Glucuronate [extracellular space] <=> S-6-Hydroxywarfarin Glucuronate [periplasm] | several | - | - | -
Glucuronate transport in via proton symport S-6-Hydroxywarfarin Glucuronate, periplasmatic | S-6-Hydroxywarfarin Glucuronate [periplasm] + H+ [periplasm] => S-6-Hydroxywarfarin Glucuronate [cytosol] + H+ [cytosol] | several | - | - | -
beta-glucuronidase reaction product export S-6-Hydroxywarfarin, periplasmatic | S-6-Hydroxywarfarin [cytosol] => S-6-Hydroxywarfarin [periplasm] | several | - | - | -
S-6-Hydroxywarfarin diffusion extracellular to periplasm | S-6-Hydroxywarfarin [extracellular space] <=> S-6-Hydroxywarfarin [periplasm] | several | - | - | -
D-Tagaturonate diffusion extracellular to periplasm | D-Tagaturonate [extracellular space] <=> D-Tagaturonate [periplasm] | several | - | - | -
D-Tagaturonate transport via ABC system, periplasmatic | ATP [cytosol] + H2O [cytosol] + D-Tagaturonate [periplasm] => ADP [cytosol] + H+ [cytosol] + phosphate [cytosol] + D-Tagaturonate [cytosol] | several | - | - | -
N-(2-Methyl-3-Chlorophenyl)-Anthranilic Acid diffusion extracellular to periplasm | N-(2-Methyl-3-Chlorophenyl)-Anthranilic Acid [extracellular space] <=> N-(2-Methyl-3-Chlorophenyl)-Anthranilic Acid [periplasm] | several | - | - | -
Glucuronate transport in via proton symport N-(2-Methyl-3-Chlorophenyl)-Anthranilic Acid, periplasmatic | H+ [periplasm] + N-(2-Methyl-3-Chlorophenyl)-Anthranilic Acid [periplasm] => H+ [cytosol] + N-(2-Methyl-3-Chlorophenyl)-Anthranilic Acid [cytosol] | several | - | - | -
Taurine diffusion extracellular to periplasm | Taurine [extracellular space] <=> Taurine [periplasm] | several | - | - | -
taurine transport via ABC system, periplasmatic | ATP [cytosol] + H2O [cytosol] + Taurine [periplasm] => ADP [cytosol] + H+ [cytosol] + phosphate [cytosol] + Taurine [cytosol] | several | 3.6.3.36 | - | -
Taurocholate diffusion extracellular to periplasm | taurocholate [extracellular space] <=> taurocholate [periplasm] | several | - | - | -
taurochenodeoxycholate diffusion extracellular to periplasm | taurochenodeoxycholate [extracellular space] <=> taurochenodeoxycholate [periplasm] | several | - | - | -
Taurodeoxycholic acid diffusion extracellular to periplasm | Taurodeoxycholic acid [extracellular space] <=> Taurodeoxycholic acid [periplasm] | several | - | - | -
Troglitazone Glucuronide diffusion extracellular to periplasm | Troglitazone Glucuronide [extracellular space] <=> Troglitazone Glucuronide [periplasm] | several | - | - | -
Glucuronate transport in via proton symport Troglitazone Glucuronide, periplasmatic | H+ [periplasm] + Troglitazone Glucuronide [periplasm] => H+ [cytosol] + Troglitazone Glucuronide [cytosol] | several | - | - | -
beta-glucuronidase reaction product export Troglitazone, periplasmatic | Troglitazone [cytosol] => Troglitazone [periplasm] | several | - | - | -
Troglitazone diffusion extracellular to periplasm | Troglitazone [extracellular space] <=> Troglitazone [periplasm] | several | - | - | -
Tetrahydrofolate secretion, periplasmatic | 5,6,7,8-Tetrahydrofolate [cytosol] => 5,6,7,8-Tetrahydrofolate [periplasm] | several | - | - | -
5,6,7,8-Tetrahydrofolate diffusion extracellular to periplasm | 5,6,7,8-Tetrahydrofolate [extracellular space] <=> 5,6,7,8-Tetrahydrofolate [periplasm] | several | - | - | -
Thiamin diffusion extracellular to periplasm | Thiamin [extracellular space] <=> Thiamin [periplasm] | several | - | - | -
thiamine transport via ABC system, periplasmatic | ATP [cytosol] + H2O [cytosol] + Thiamin [periplasm] => ADP [cytosol] + H+ [cytosol] + phosphate [cytosol] + Thiamin [cytosol] | several | - | - | -
Thiamine Transport in via Proton Antiport, periplasmatic | H+ [cytosol] + Thiamin [periplasm] <=> H+ [periplasm] + Thiamin [cytosol] | several | - | - | -
L-threonine diffusion extracellular to periplasm | L-threonine [extracellular space] <=> L-threonine [periplasm] | several | - | - | -
L-threonine reversible transport via proton symport, periplasmatic | H+ [periplasm] + L-threonine [periplasm] <=> H+ [cytosol] + L-threonine [cytosol] | several | - | - | -
beta-glucuronidase reaction product export thiomethyl-sulphoxide-conjugate-acetaminophen, periplasmatic | thiomethyl-sulphoxide-conjugate-acetaminophen [cytosol] => thiomethyl-sulphoxide-conjugate-acetaminophen [periplasm] | several | - | - | -
thiomethyl-sulphoxide-conjugate-acetaminophen diffusion extracellular to periplasm | thiomethyl-sulphoxide-conjugate-acetaminophen [extracellular space] <=> thiomethyl-sulphoxide-conjugate-acetaminophen [periplasm] | several | - | - | -
Thymidine diffusion extracellular to periplasm | Thymidine [extracellular space] <=> Thymidine [periplasm] | several | - | - | -
Thymidine Transport in via Proton Symport Reversible, periplasmatic | H+ [periplasm] + Thymidine [periplasm] <=> H+ [cytosol] + Thymidine [cytosol] | several | - | - | -
beta-glucuronidase reaction product export Tolfenamic Acid 1A, periplasmatic | Tolfenamic Acid 1A [cytosol] => Tolfenamic Acid 1A [periplasm] | several | - | - | -
Tolfenamic Acid 1A diffusion extracellular to periplasm | Tolfenamic Acid 1A [extracellular space] <=> Tolfenamic Acid 1A [periplasm] | several | - | - | -
beta-glucuronidase reaction product export Tolfenamic Acid 1B, periplasmatic | Tolfenamic Acid 1B [cytosol] => Tolfenamic Acid 1B [periplasm] | several | - | - | -
Tolfenamic Acid 1B diffusion extracellular to periplasm | Tolfenamic Acid 1B [extracellular space] <=> Tolfenamic Acid 1B [periplasm] | several | - | - | -
beta-glucuronidase reaction product export Tolfenamic Acid 1X, periplasmatic | Tolfenamic Acid 1X [cytosol] => Tolfenamic Acid 1X [periplasm] | several | - | - | -
Tolfenamic Acid 1X diffusion extracellular to periplasm | Tolfenamic Acid 1X [extracellular space] <=> Tolfenamic Acid 1X [periplasm] | several | - | - | -
beta-glucuronidase reaction product export Tolfenamic Acid 2A, periplasmatic | Tolfenamic Acid 2A [cytosol] => Tolfenamic Acid 2A [periplasm] | several | - | - | -
Tolfenamic Acid 2A diffusion extracellular to periplasm | Tolfenamic Acid 2A [extracellular space] <=> Tolfenamic Acid 2A [periplasm] | several | - | - | -
beta-glucuronidase reaction product export Tolfenamic Acid 2, periplasmatic | Tolfenamic Acid 2 [cytosol] => Tolfenamic Acid 2 [periplasm] | several | - | - | -
Tolfenamic Acid 2 diffusion extracellular to periplasm | Tolfenamic Acid 2 [extracellular space] <=> Tolfenamic Acid 2 [periplasm] | several | - | - | -
beta-glucuronidase reaction product export Tolfenamic Acid 3, periplasmatic | Tolfenamic Acid 3 [cytosol] => Tolfenamic Acid 3 [periplasm] | several | - | - | -
Tolfenamic Acid 3 diffusion extracellular to periplasm | Tolfenamic Acid 3 [extracellular space] <=> Tolfenamic Acid 3 [periplasm] | several | - | - | -
beta-glucuronidase reaction product export Tolfenamic Acid 4, periplasmatic | Tolfenamic Acid 4 [cytosol] => Tolfenamic Acid 4 [periplasm] | several | - | - | -
Tolfenamic Acid 4 diffusion extracellular to periplasm | Tolfenamic Acid 4 [extracellular space] <=> Tolfenamic Acid 4 [periplasm] | several | - | - | -
N-(2-Hydroxymethyl-3-Chlorophenyl)-Anthranilic Acid  diffusion extracellular to periplasm | N-(2-Hydroxymethyl-3-Chlorophenyl)-Anthranilic Acid [extracellular space] <=> N-(2-Hydroxymethyl-3-Chlorophenyl)-Anthranilic Acid [periplasm] | several | - | - | -
Glucuronate transport in via proton symport N-(2-Hydroxymethyl-3-Chlorophenyl)-Anthranilic Acid, periplasmatic | H+ [periplasm] + N-(2-Hydroxymethyl-3-Chlorophenyl)-Anthranilic Acid [periplasm] => H+ [cytosol] + N-(2-Hydroxymethyl-3-Chlorophenyl)-Anthranilic Acid [cytosol] | several | - | - | -
N-(2-Hydroxymethyl-3-Chloro-4-Hydroxyphenyl)-Anthranilic Acid  diffusion extracellular to periplasm | N-(2-Hydroxymethyl-3-Chloro-4-Hydroxyphenyl)-Anthranilic Acid [extracellular space] <=> N-(2-Hydroxymethyl-3-Chloro-4-Hydroxyphenyl)-Anthranilic Acid [periplasm] | several | - | - | -
Glucuronate transport in via proton symport N-(2-Hydroxymethyl-3-Chloro-4-Hydroxyphenyl)-Anthranilic Acid, periplasmatic | H+ [periplasm] + N-(2-Hydroxymethyl-3-Chloro-4-Hydroxyphenyl)-Anthranilic Acid [periplasm] => H+ [cytosol] + N-(2-Hydroxymethyl-3-Chloro-4-Hydroxyphenyl)-Anthranilic Acid [cytosol] | several | - | - | -
N-(2-Formyl-3-Chlorophenyl) Anthranilic Acid  diffusion extracellular to periplasm | N-(2-Formyl-3-Chlorophenyl) Anthranilic Acid [extracellular space] <=> N-(2-Formyl-3-Chlorophenyl) Anthranilic Acid [periplasm] | several | - | - | -
Glucuronate transport in via proton symport N-(2-Formyl-3-Chlorophenyl) Anthranilic Acid, periplasmatic | H+ [periplasm] + N-(2-Formyl-3-Chlorophenyl) Anthranilic Acid [periplasm] => H+ [cytosol] + N-(2-Formyl-3-Chlorophenyl) Anthranilic Acid [cytosol] | several | - | - | -
Tolfenamic Acid M4A diffusion extracellular to periplasm | Tolfenamic Acid M4A [extracellular space] <=> Tolfenamic Acid M4A [periplasm] | several | - | - | -
Glucuronate transport in via proton symport Tolfenamic Acid M4A, periplasmatic | H+ [periplasm] + Tolfenamic Acid M4A [periplasm] => H+ [cytosol] + Tolfenamic Acid M4A [cytosol] | several | - | - | -
N-(2-Methyl-3- Chloro-4-Hydroxyphenyl)-Anthranilic Acid  diffusion extracellular to periplasm | N-(2-Methyl-3- Chloro-4-Hydroxyphenyl)-Anthranilic Acid [extracellular space] <=> N-(2-Methyl-3- Chloro-4-Hydroxyphenyl)-Anthranilic Acid [periplasm] | several | - | - | -
Glucuronate transport in via proton symport N-(2-Methyl-3- Chloro-4-Hydroxyphenyl)-Anthranilic Acid, periplasmatic | H+ [periplasm] + N-(2-Methyl-3- Chloro-4-Hydroxyphenyl)-Anthranilic Acid [periplasm] => H+ [cytosol] + N-(2-Methyl-3- Chloro-4-Hydroxyphenyl)-Anthranilic Acid [cytosol] | several | - | - | -
Tolfenamic Acid M5A diffusion extracellular to periplasm | Tolfenamic Acid M5A [extracellular space] <=> Tolfenamic Acid M5A [periplasm] | several | - | - | -
Glucuronate transport in via proton symport Tolfenamic Acid M5A, periplasmatic | H+ [periplasm] + Tolfenamic Acid M5A [periplasm] => H+ [cytosol] + Tolfenamic Acid M5A [cytosol] | several | - | - | -
Tolfenamic Acid M5B diffusion extracellular to periplasm | Tolfenamic Acid M5B [extracellular space] <=> Tolfenamic Acid M5B [periplasm] | several | - | - | -
Glucuronate transport in via proton symport Tolfenamic Acid M5B, periplasmatic | H+ [periplasm] + Tolfenamic Acid M5B [periplasm] => H+ [cytosol] + Tolfenamic Acid M5B [cytosol] | several | - | - | -
N-(2-Methyl-3-Chloro-5-Hydroxyphenyl)-Anthranilic Acid  diffusion extracellular to periplasm | N-(2-Methyl-3-Chloro-5-Hydroxyphenyl)-Anthranilic Acid [extracellular space] <=> N-(2-Methyl-3-Chloro-5-Hydroxyphenyl)-Anthranilic Acid [periplasm] | several | - | - | -
Glucuronate transport in via proton symport N-(2-Methyl-3-Chloro-5-Hydroxyphenyl)-Anthranilic Acid, periplasmatic | H+ [periplasm] + N-(2-Methyl-3-Chloro-5-Hydroxyphenyl)-Anthranilic Acid [periplasm] => H+ [cytosol] + N-(2-Methyl-3-Chloro-5-Hydroxyphenyl)-Anthranilic Acid [cytosol] | several | - | - | -
beta-glucuronidase reaction product export N-(2-Methyl-3-Chloro-5-Hydroxyphenyl)-Anthranilic Acid, periplasmatic | N-(2-Methyl-3-Chloro-5-Hydroxyphenyl)-Anthranilic Acid [cytosol] => N-(2-Methyl-3-Chloro-5-Hydroxyphenyl)-Anthranilic Acid [periplasm] | several | - | - | -
N-(2-Carboxy-3-Chlorophenyl)-Anthranilic Acid  diffusion extracellular to periplasm | N-(2-Carboxy-3-Chlorophenyl)-Anthranilic Acid [extracellular space] <=> N-(2-Carboxy-3-Chlorophenyl)-Anthranilic Acid [periplasm] | several | - | - | -
Glucuronate transport in via proton symport N-(2-Carboxy-3-Chlorophenyl)-Anthranilic Acid, periplasmatic | H+ [periplasm] + N-(2-Carboxy-3-Chlorophenyl)-Anthranilic Acid [periplasm] => H+ [cytosol] + N-(2-Carboxy-3-Chlorophenyl)-Anthranilic Acid [cytosol] | several | - | - | -
N-(2-Methyl-3-Chloro-4-Metoxyphenyl)-Anthranilic Acid  diffusion extracellular to periplasm | N-(2-Methyl-3-Chloro-4-Metoxyphenyl)-Anthranilic Acid [extracellular space] <=> N-(2-Methyl-3-Chloro-4-Metoxyphenyl)-Anthranilic Acid [periplasm] | several | - | - | -
Glucuronate transport in via proton symport N-(2-Methyl-3-Chloro-4-Metoxyphenyl)-Anthranilic Acid, periplasmatic | H+ [periplasm] + N-(2-Methyl-3-Chloro-4-Metoxyphenyl)-Anthranilic Acid [periplasm] => H+ [cytosol] + N-(2-Methyl-3-Chloro-4-Metoxyphenyl)-Anthranilic Acid [cytosol] | several | - | - | -
beta-glucuronidase reaction product export Tolfenamic Acid, periplasmatic | Tolfenamic Acid [cytosol] => Tolfenamic Acid [periplasm] | several | - | - | -
Tolfenamic Acid diffusion extracellular to periplasm | Tolfenamic Acid [extracellular space] <=> Tolfenamic Acid [periplasm] | several | - | - | -
Telmisartan Glucuronide diffusion extracellular to periplasm | Telmisartan Glucuronide [extracellular space] <=> Telmisartan Glucuronide [periplasm] | several | - | - | -
Glucuronate transport in via proton symport Telmisartan Glucuronide, periplasmatic | H+ [periplasm] + Telmisartan Glucuronide [periplasm] => H+ [cytosol] + Telmisartan Glucuronide [cytosol] | several | - | - | -
beta-glucuronidase reaction product export Telmisartan, periplasmatic | Telmisartan [cytosol] => Telmisartan [periplasm] | several | - | - | -
Telmisartan diffusion extracellular to periplasm | Telmisartan [extracellular space] <=> Telmisartan [periplasm] | several | - | - | -
beta-glucuronidase reaction product export thiomethyl-conjugate-acetaminophen, periplasmatic | thiomethyl-conjugate-acetaminophen [cytosol] => thiomethyl-conjugate-acetaminophen [periplasm] | several | - | - | -
thiomethyl-conjugate-acetaminophen diffusion extracellular to periplasm | thiomethyl-conjugate-acetaminophen [extracellular space] <=> thiomethyl-conjugate-acetaminophen [periplasm] | several | - | - | -
Trimethylamine N-oxide diffusion extracellular to periplasm | Trimethylamine N-oxide [extracellular space] <=> Trimethylamine N-oxide [periplasm] | several | - | - | -
trimethylamine diffusion extracellular to periplasm | trimethylamine [extracellular space] <=> trimethylamine [periplasm] | several | - | - | -
Tolcapone N-Acetyl Amino Glucuronide diffusion extracellular to periplasm | Tolcapone N-Acetyl Amino Glucuronide [extracellular space] <=> Tolcapone N-Acetyl Amino Glucuronide [periplasm] | several | - | - | -
Glucuronate transport in via proton symport Tolcapone N-Acetyl Amino Glucuronide, periplasmatic | H+ [periplasm] + Tolcapone N-Acetyl Amino Glucuronide [periplasm] => H+ [cytosol] + Tolcapone N-Acetyl Amino Glucuronide [cytosol] | several | - | - | -
beta-glucuronidase reaction product export Tolcapone N-Acetyl Amino Metabolite, periplasmatic | Tolcapone N-Acetyl Amino Metabolite [cytosol] => Tolcapone N-Acetyl Amino Metabolite [periplasm] | several | - | - | -
Tolcapone N-Acetyl Amino Metabolite diffusion extracellular to periplasm | Tolcapone N-Acetyl Amino Metabolite [extracellular space] <=> Tolcapone N-Acetyl Amino Metabolite [periplasm] | several | - | - | -
Tolcapone Amine Glucuronide diffusion extracellular to periplasm | Tolcapone Amine Glucuronide [extracellular space] <=> Tolcapone Amine Glucuronide [periplasm] | several | - | - | -
Glucuronate transport in via proton symport Tolcapone Amine Glucuronide, periplasmatic | H+ [periplasm] + Tolcapone Amine Glucuronide [periplasm] => H+ [cytosol] + Tolcapone Amine Glucuronide [cytosol] | several | - | - | -
beta-glucuronidase reaction product export Tolcapone Amine Derivative, periplasmatic | Tolcapone Amine Derivative [cytosol] => Tolcapone Amine Derivative [periplasm] | several | - | - | -
Tolcapone Amine Derivative diffusion extracellular to periplasm | Tolcapone Amine Derivative [extracellular space] <=> Tolcapone Amine Derivative [periplasm] | several | - | - | -
Tolcapone 3-Beta-D-Glucuronide diffusion extracellular to periplasm | Tolcapone 3-Beta-D-Glucuronide [extracellular space] <=> Tolcapone 3-Beta-D-Glucuronide [periplasm] | several | - | - | -
Glucuronate transport in via proton symport Tolcapone 3-Beta-D-Glucuronide, periplasmatic | H+ [periplasm] + Tolcapone 3-Beta-D-Glucuronide [periplasm] => H+ [cytosol] + Tolcapone 3-Beta-D-Glucuronide [cytosol] | several | - | - | -
beta-glucuronidase reaction product export Tolcapone?Ñ?è, periplasmatic | Tolcapone [cytosol] => Tolcapone [periplasm] | several | - | - | -
Tolcapone?Ñ?è diffusion extracellular to periplasm | Tolcapone [extracellular space] <=> Tolcapone [periplasm] | several | - | - | -
beta-glucuronidase reaction product export Tempol Hydroxylamine, periplasmatic | Tempol Hydroxylamine [cytosol] => Tempol Hydroxylamine [periplasm] | several | - | - | -
Tempol Hydroxylamine diffusion extracellular to periplasm | Tempol Hydroxylamine [extracellular space] <=> Tempol Hydroxylamine [periplasm] | several | - | - | -
Tempol 1-O-Glucuronide And 4-O-Glucoside diffusion extracellular to periplasm | Tempol 1-O-Glucuronide And 4-O-Glucoside [extracellular space] <=> Tempol 1-O-Glucuronide And 4-O-Glucoside [periplasm] | several | - | - | -
Glucuronate transport in via proton symport Tempol 1-O-Glucuronide And 4-O-Glucoside, periplasmatic | H+ [periplasm] + Tempol 1-O-Glucuronide And 4-O-Glucoside [periplasm] => H+ [cytosol] + Tempol 1-O-Glucuronide And 4-O-Glucoside [cytosol] | several | - | - | -
Tempol 4-O-Glucuronide diffusion extracellular to periplasm | Tempol 4-O-Glucuronide [extracellular space] <=> Tempol 4-O-Glucuronide [periplasm] | several | - | - | -
Glucuronate transport in via proton symport Tempol 4-O-Glucuronide, periplasmatic | H+ [periplasm] + Tempol 4-O-Glucuronide [periplasm] => H+ [cytosol] + Tempol 4-O-Glucuronide [cytosol] | several | - | - | -
beta-glucuronidase reaction product export Tempol 4-O-Glucoside, periplasmatic | Tempol 4-O-Glucoside [cytosol] => Tempol 4-O-Glucoside [periplasm] | several | - | - | -
Tempol 4-O-Glucoside diffusion extracellular to periplasm | Tempol 4-O-Glucoside [extracellular space] <=> Tempol 4-O-Glucoside [periplasm] | several | - | - | -
Trehalose diffusion extracellular to periplasm | Trehalose [extracellular space] <=> Trehalose [periplasm] | several | - | - | -
trehalose transport via PEP:Pyr PTS, periplasmatic | Phosphoenolpyruvate [cytosol] + Trehalose [periplasm] => Pyruvate [cytosol] + alpha,alpha-Trehalose 6-phosphate [cytosol] | several | 2.7.1.69 | - | -
L-tryptophan diffusion extracellular to periplasm | L-tryptophan [extracellular space] <=> L-tryptophan [periplasm] | several | - | - | -
L-tryptophan reversible transport via proton symport, periplasmatic | H+ [periplasm] + L-tryptophan [periplasm] <=> H+ [cytosol] + L-tryptophan [cytosol] | several | - | - | -
thiomethyl-sulphoxide-acetaminophen-glucuronide diffusion extracellular to periplasm | thiomethyl-sulphoxide-acetaminophen-glucuronide [extracellular space] <=> thiomethyl-sulphoxide-acetaminophen-glucuronide [periplasm] | several | - | - | -
Glucuronate transport in via proton symport thiomethyl-sulphoxide-acetaminophen-glucuronide, periplasmatic | H+ [periplasm] + thiomethyl-sulphoxide-acetaminophen-glucuronide [periplasm] => H+ [cytosol] + thiomethyl-sulphoxide-acetaminophen-glucuronide [cytosol] | several | - | - | -
thiosulfate(2-) diffusion extracellular to periplasm | thiosulfate(2-) [extracellular space] <=> thiosulfate(2-) [periplasm] | several | - | - | -
thiosulfate transport via ABC system, periplasmatic | ATP [cytosol] + H2O [cytosol] + thiosulfate(2-) [periplasm] => ADP [cytosol] + H+ [cytosol] + phosphate [cytosol] + thiosulfate(2-) [cytosol] | several | 3.6.3.25 | - | -
tetradecanoate (n-C14:0) diffusion extracellular to periplasm | tetradecanoate (n-C14:0) [extracellular space] <=> tetradecanoate (n-C14:0) [periplasm] | several | - | - | -
Tetradecanoate transport via proton symport, periplasmatic | H+ [periplasm] + tetradecanoate (n-C14:0) [periplasm] => H+ [cytosol] + tetradecanoate (n-C14:0) [cytosol] | several | - | - | -
L-tyrosine diffusion extracellular to periplasm | L-tyrosine [extracellular space] <=> L-tyrosine [periplasm] | several | - | - | -
L-tyrosine reversible transport via proton symport, periplasmatic | H+ [periplasm] + L-tyrosine [periplasm] <=> H+ [cytosol] + L-tyrosine [cytosol] | several | - | - | -
uracil diffusion extracellular to periplasm | uracil [extracellular space] <=> uracil [periplasm] | several | - | - | -
uracil transport in via proton symport, periplasmatic | H+ [periplasm] + uracil [periplasm] => H+ [cytosol] + uracil [cytosol] | several | - | - | -
Uridine diffusion extracellular to periplasm | Uridine [extracellular space] <=> Uridine [periplasm] | several | - | - | -
Uridine Transport in via Proton Symport Reversible, periplasmatic | H+ [periplasm] + Uridine [periplasm] <=> H+ [cytosol] + Uridine [cytosol] | several | - | - | -
L-valine diffusion extracellular to periplasm | L-valine [extracellular space] <=> L-valine [periplasm] | several | - | - | -
L-valine transport via ABC system, periplasmatic | ATP [cytosol] + H2O [cytosol] + L-valine [periplasm] => ADP [cytosol] + H+ [cytosol] + phosphate [cytosol] + L-valine [cytosol] | several | - | - | -
L-valine reversible transport via proton symport, periplasmatic | H+ [periplasm] + L-valine [periplasm] <=> H+ [cytosol] + L-valine [cytosol] | several | - | - | -
Xanthine diffusion extracellular to periplasm | Xanthine [extracellular space] <=> Xanthine [periplasm] | several | - | - | -
xanthine transport in via proton symport, periplasmatic | H+ [periplasm] + Xanthine [periplasm] => H+ [cytosol] + Xanthine [cytosol] | several | - | - | -
xanthosine diffusion extracellular to periplasm | xanthosine [extracellular space] <=> xanthosine [periplasm] | several | - | - | -
Xanthosine transport via proton symport (periplasm), periplasmatic | H+ [periplasm] + xanthosine [periplasm] <=> H+ [cytosol] + xanthosine [cytosol] | several | - | - | -
aldehydo-D-xylose diffusion extracellular to periplasm | aldehydo-D-xylose [extracellular space] <=> aldehydo-D-xylose [periplasm] | several | - | - | -
D-xylose transport via ABC system, periplasmatic | ATP [cytosol] + H2O [cytosol] + aldehydo-D-xylose [periplasm] => ADP [cytosol] + H+ [cytosol] + phosphate [cytosol] + aldehydo-D-xylose [cytosol] | several | - | - | -
D-Xylose Reversible Transport, periplasmatic | aldehydo-D-xylose [periplasm] <=> aldehydo-D-xylose [cytosol] | several | - | - | -
Zinc diffusion extracellular to periplasm | Zinc [extracellular space] <=> Zinc [periplasm] | several | - | - | -
zinc transport via ABC system, periplasmatic | ATP [cytosol] + H2O [cytosol] + Zinc [periplasm] => ADP [cytosol] + H+ [cytosol] + phosphate [cytosol] + Zinc [cytosol] | several | 3.6.3.5 | - | -

Subsystem: Transport, periplasmatic